DF (cumbof/muODE): L-threonine degradation I
Organism: an organism or community that the file does not name
9 reactions and 5 genes.

reaction | equation | compartment | EC | gene rule | PMID
rxn00165_c0: L-serine ammonia-lyase | L-Serine => Pyruvate + NH3 | cytosol | 4.3.1.19 | CP102279_1_31 | -
rxn00225_c0: ATP:acetate phosphotransferase | ATP + Acetate <=> ADP + Acetylphosphate | cytosol | 2.7.2.1 | CP102279_1_1538 | -
rxn00737_c0: L-threonine ammonia-lyase (2-oxobutanoate-forming) | L-Threonine => NH3 + 2-Oxobutyrate | cytosol | 4.3.1.19 | CP102279_1_1529 | -
rxn04794_c0: propanoyl-CoA:formate C-propanoyltransferase | CoA + 2-Oxobutyrate => Formate + Propionyl-CoA | cytosol | 2.3.1.-, 2.3.1.54 | CP102279_1_1499 | -
rxn00670_c0: propanoyl-CoA:phosphate propanoyltransferase | Phosphate + Propionyl-CoA <=> CoA + Propionyl phosphate | cytosol | 2.3.1.222 | CP102279_1_1539 | -
rxn00985_c0: ATP:propanoate phosphotransferase | ATP + Propionate <=> ADP + Propionyl phosphate | cytosol | 2.7.2.15, 2.7.2.1 | CP102279_1_1538 | -
rxn01236_c0: ATP:butanoate 1-phosphotransferase | ATP + Butyrate <=> ADP + Butanoylphosphate | cytosol | 2.7.2.7, 2.7.2.1, 2.7.2.15, 2.7.2.14 | - | -
rxn02812_c0: ATP:branched-chain-fatty-acid 1-phosphotransferase | H+ + ATP + Isobutyrate <=> ADP + 2-Methylpropionyl phosphate | cytosol | 2.7.2.7, 2.7.2.1, 2.7.2.15, 2.7.2.14 | - | -
rxn44493_c0: 2-iminopropanoate deaminase | H2O + 2-iminiopropanoate => Pyruvate + NH3 | cytosol | 3.5.99.10 | - | -